# De Novo Triacylglycerol Biosynthesis TG(16:0/18:0/18:4(6Z,9Z,12Z,15Z)) (SMP0065179, PW066189)

Organism: Mus musculus
Category: Metabolic

## Reactions
1. NADH + Dihydroxyacetone phosphate + Hydrogen Ion => NAD + Glycerol 3-phosphate; enzyme: Glycerol-3-phosphate dehydrogenase [NAD(+)], cytoplasmic (Gpd1)
2. Palmityl-CoA + Glycerol 3-phosphate => Coenzyme A + LPA(16:0/0:0); enzyme: Glycerol-3-phosphate acyltransferase 1, mitochondrial (Gpam)
3. Transport: LPA(16:0/0:0) [Mitochondrial Outer Membrane] => LPA(16:0/0:0) [Endoplasmic Reticulum Membrane]
4. Stearoyl-CoA + LPA(16:0/0:0) => Coenzyme A + PA(16:0/18:0); enzyme: 1-acyl-sn-glycerol-3-phosphate acyltransferase beta (Agpat2)
5. Water + PA(16:0/18:0) => DG(16:0/18:0/0:0) + Phosphate; enzyme: Phosphatidate phosphatase LPIN1 (Lpin1)
6. DG(16:0/18:0/0:0) + Stearidonoyl-CoA => Coenzyme A + TG(16:0/18:0/18:4(6Z,9Z,12Z,15Z)); enzyme: Diacylglycerol O-acyltransferase 1 (Dgat1)

## Linked pathways
Glycolysis via Dihydroxyacetone phosphate

## Proteins
Diacylglycerol O-acyltransferase 1 (Dgat1, Q9Z2A7); Glycerol-3-phosphate acyltransferase 1, mitochondrial (Gpam, Q61586); Phosphatidate phosphatase LPIN1 (Lpin1, Q91ZP3); 1-acyl-sn-glycerol-3-phosphate acyltransferase beta (Agpat2, Q8K3K7); Glycerol-3-phosphate dehydrogenase [NAD(+)], cytoplasmic (Gpd1, P13707)

## Metabolites
Coenzyme A; DG(16:0/18:0/0:0); Dihydroxyacetone phosphate; Glycerol 3-phosphate; Hydrogen Ion; LPA(16:0/0:0); NAD; NADH; PA(16:0/18:0); Palmityl-CoA; Phosphate; Stearidonoyl-CoA; Stearoyl-CoA; TG(16:0/18:0/18:4(6Z,9Z,12Z,15Z)); Water

## Summary
A triglyceride (TG, triacylglycerol, TAG, or triacylglyceride) is an ester derived from glycerol and three fatty acids. Triglycerides are the main constituents of body fat in humans and other animals, as well as vegetable fat. They are also present in the blood to enable the bidirectional transference of adipose fat and blood glucose from the liver, and are a major component of human skin oils (Wikipedia). De novo biosynthesis of triglycerides is also known as the phosphatidic acid pathway, and it is mainly associated with the liver and adipose tissue. All membrane-localized enzymes are coloured dark green in the image. First, dihydroxyacetone phosphate (or glycerone phosphate) from glycolysis is used by the cytosolic enzyme glycerol-3-phosphate dehydrogenase [NAD(+)] to synthesize sn-glycerol 3-phosphate. Second, the mitochondrial outer membrane enzyme glycerol-3-phosphate acyltransferase esterifies an acyl-group to the sn-1 position of sn-glycerol 3-phosphate to form 1-acyl-sn-glycerol 3-phosphate (lysophosphatidic acid or LPA). The next three steps are localized to the endoplasmic reticulum membrane. The enzyme 1-acyl-sn-glycerol-3-phosphate acyltransferase converts LPA into phosphatidic acid (1,2-diacyl-sn-glycerol 3-phosphate) by esterifying an acyl-group to the sn-2 position of the glycerol backbone. Next, magnesium-dependent phosphatidate phosphatase catalyzes the conversion of phosphatidic acid into diacylglycerol. Last, the enzyme diacylglycerol O-acyltransferase synthesizes triacylglycerol from diacylglycerol and a fatty acyl-CoA.